Archaeal Lipids in an organism or community that the file does not name
Subsystem of 2016_01_26_model (marichards/methanococcus), a genome-scale metabolic model of an organism or community that the file does not name. It holds 9 reactions and 6 genes.

- Isopentenyldiphosphate + DMAPP <=> PPi + Geranyldiphosphate in the cytosol. Dimethylallyl-diphosphate:isopentenyl-diphosphate (EC 2.5.1.1, 2.5.1.10, 2.5.1.29), encoded by mmp0045. KEGG R01658.
- Isopentenyldiphosphate + Geranyldiphosphate <=> PPi + Farnesyldiphosphate in the cytosol. Geranyl-diphosphate:isopentenyl-diphosphate geranyltrans-transferase (EC 2.5.1.1, 2.5.1.10, 2.5.1.29), encoded by mmp0045. KEGG R02003.
- Isopentenyldiphosphate + Farnesyldiphosphate => PPi + Geranylgeranyl diphosphate in the cytosol. trans,trans-Farnesyl-diphosphate:isopentenyl-diphosphate (EC 2.5.1.29), encoded by mmp0045. KEGG R02061.
- Geranylgeranyl diphosphate + Glycerol-3-phosphate <=> PPi + sn-3-O-(Geranylgeranyl)glycerol 1-phosphate in the cytosol. Geranylgeranylglyceryl phosphate synthase (EC 2.5.1.41), encoded by mmp0007. KEGG R04158.
- Geranylgeranyl diphosphate + sn-3-O-(Geranylgeranyl)glycerol 1-phosphate <=> PPi + 2,3-Bis-O-(geranylgeranyl)glycerol 1-phosphate in the cytosol. Geranylgeranyl diphosphate:sn-3-O-(geranylgeranyl)glycerol (EC 2.5.1.42), encoded by mmp1677. KEGG R04520.
- CTP + 2,3-Bis-O-(geranylgeranyl)glycerol 1-phosphate <=> PPi + CDP-2,3-bis-O-(geranylgeranyl)-sn-glycerol in the cytosol. CTP:2,3-bis-O-(geranylgeranyl)-sn-glycerol-1-phosphatecytidylyltransferase (EC 2.7.7.67), encoded by mmp1698. KEGG R08966.
- L-Serine + CDP-2,3-bis-O-(geranylgeranyl)-sn-glycerol <=> CMP + Archaetidylserine[c0] in the cytosol. Archaetidylserine synthase, encoded by mmp1171.
- 8 H2 + Archaetidylserine[c0] <=> Saturated_Archaetidylserine[c0] in the cytosol. Archaetidylserine Digeranylgeranylglycerophospholipid reductase, encoded by mmp0388.
- 8 H2 + CDP-2,3-bis-O-(geranylgeranyl)-sn-glycerol <=> Saturated_CDP-archaeol[c0] in the cytosol. CDP-Archaeol Digeranylgeranylglycerophospholipid reductase, encoded by mmp0388.